KBase model GCF_000063605.1: Lipopolysaccharide biosynthesis
Organism: Mycoplasmopsis agalactiae PG2
16 reactions.
The model file names no subsystems; reactions are grouped by the subsystem or pathway that their identifiers have in BiGG, VMH, KEGG or MetaCyc, so a group may be only a fragment of its pathway.

reaction | equation | compartment | EC | gene rule | PMID
rxn06729_c0: (R)-3-Hydroxytetradecanoly-[acyl-carrier-protein]:UDP-N-acetyl-glucosamine 3-O-(3-hydroxytetradecanoyl)transferase | UDP-N-acetylglucosamine + H+ + HMA => UDP-3-O-(beta-hydroxymyristoyl)-N-acetylglucosamine + ACP | cytosol | 2.3.1.129 | - | -
rxn03146_c0: UDP-3-O-[(3R)-3-hydroxymyristoyl]-N-acetylglucosamine amidohydrolase | H2O + UDP-3-O-(beta-hydroxymyristoyl)-N-acetylglucosamine => Acetate + UDP-3-O-(beta-hydroxymyristoyl)-D-glucosamine | cytosol | 3.5.1.108 | - | -
rxn06723_c0: (3R)-3-hydroxymyristoyl-[acyl-carrier protein]:UDP-3-O-[(3R)-3-hydroxymyristoyl]-alpha-D-glucosamine N-acetyltransferase | UDP-3-O-(beta-hydroxymyristoyl)-D-glucosamine + HMA => UDP-2,3-bis(3-hydroxytetradecanoyl)glucosamine + ACP | cytosol | 2.3.1.191 | - | -
rxn03130_c0: UDP-2,3-bis[(3R)-3-hydroxymyristoyl]-alpha-D-glucosamine 2,3-bis[(3R)-3-hydroxymyristoyl]-beta-D-glucosaminyl 1-phosphate phosphohydrolase | H2O + UDP-2,3-bis(3-hydroxytetradecanoyl)glucosamine => 2 H+ + UMP + Lipid X | cytosol | 3.6.1.54 | - | -
rxn03159_c0: UDP-2,3-bis(3-hydroxytetradecanoyl)glucosamine:2,3-bis-(3-hydroxytetradecanoyl)-alpha-D-glucosaminyl-1-phosphate 2,3-bis(3-hydroxytetradecanoyl)-glucosaminyltransferase | UDP-2,3-bis(3-hydroxytetradecanoyl)glucosamine + Lipid X => UDP + Lipid A disaccharide | cytosol | 2.4.1.182 | - | -
rxn03181_c0: ATP:2,3,2',3'-tetrakis(3-hydroxytetradecanoyl)-D-glucosaminyl-beta-D-1,6-glucosaminyl-alpha-phosphate 4-O'-phosphotransferase | ATP + Lipid A disaccharide => ADP + H+ + Lipid IV(A) | cytosol | 2.7.1.130 | - | -
rxn03182_c0: CMP-3-deoxy-D-manno-oct-2-ulosonate:lipid IVA 3-deoxy-D-manno-oct-2-ulosonate transferase | CMP-KDO + Lipid IV(A) => CMP + H+ + KDO-lipid IV(A) | cytosol | 2.4.99.12 | - | -
rxn03439_c0: CMP-3-deoxy-D-manno-oct-2-ulosonate:(KDO)-lipid IVA 3-deoxy-D-manno-oct-2-ulosonate transferase | CMP-KDO + KDO-lipid IV(A) => CMP + H+ + kdo2-lipid iva | cytosol | 2.4.99.13 | - | -
rxn06865_c0: Endotoxin Synthesis (lauroyl transferase) | kdo2-lipid iva + Dodecanoyl-ACP => Lauroyl-KDO2-lipid IV(A) + ACP | cytosol | 2.3.1.-, 2.3.1.241 | - | -
rxn06848_c0: Endotoxin Synthesis (myristoyl transferase) | Lauroyl-KDO2-lipid IV(A) + Myristoyl-ACP => kdo2-lipid a + ACP | cytosol | 2.3.1.- | - | -
rxn02405_c0: CTP:3-deoxy-D-manno-octulosonate cytidylyltransferase | CTP + KDO => PPi + H+ + CMP-KDO | cytosol | 2.7.7.38 | - | -
rxn03917_c0: D-glycero-beta-D-manno-heptose-7-phosphate aldose-ketose-isomerase | Sedoheptulose7-phosphate => D-Glycero-D-manno-heptose7-phosphate | cytosol | 5.3.1.28 | - | -
rxn03918_c0: ATP:D-glycero-beta-D-manno-heptose 7-phosphate 1-phosphotransferase | ATP + D-Glycero-D-manno-heptose7-phosphate => ADP + H+ + D-Glycero-D-manno-heptose1-7-bisphosphate | cytosol | 2.7.1.167 | - | -
rxn03919_c0: D-glycero-beta-D-manno-heptose 1,7-bisphosphate 7-phosphohydrolase | H2O + D-Glycero-D-manno-heptose1-7-bisphosphate => Phosphate + D-Glycero-D-manno-heptose1-phosphate | cytosol | 3.1.3.82 | - | -
rxn03916_c0: ATP:D-glycero-beta-D-manno-heptose 1-phosphate adenylyltransferase | ATP + D-Glycero-D-manno-heptose1-phosphate => PPi + ADP-D-glycero-D-manno-heptose | cytosol | 2.7.7.70 | - | -
rxn03511_c0: ADP-D-glycero-D-manno-heptose 6-epimerase | ADP-D-glycero-D-manno-heptose => ADP-L-glycero-D-manno-heptose | cytosol | 5.1.3.20 | - | -